One subsystem of AGORA2 Enterococcus faecium 9731352 4, a genome-scale metabolic model of Enterococcus faecium 9731352 4, version 2.01: 9 reactions and 8 genes.

1. L-arabinitol:NADP oxidoreductase, EC 1.1.1.21
   L-arabinitol + NADP+ <=> L-arabinose + H+ + NADPH  (cytosol)
   Genes: SGE_RS10450

2. L-arabinose isomerase, EC 5.3.1.4
   L-arabinose <=> L-Ribulose  (cytosol)
   Genes: SGE_RS14630

3. glucuronate isomerase (D-glucuronate), EC 5.3.1.12
   D-glucuronate <=> D-Fructuronate  (cytosol)
   Genes: SGE_RS05665

4. Mannonate oxidoreductase, EC 1.1.1.57
   D-Mannonate + NAD+ <=> D-Fructuronate + H+ + NADH  (cytosol)
   Genes: SGE_RS08705

5. glucuronate isomerase (D-galacturonate), EC 5.3.1.12
   D-Galacturonate <=> D-Tagaturonate  (cytosol)
   Genes: SGE_RS05665

6. tagaturonate reductase, EC 1.1.1.58
   D-Altronate + NAD+ <=> H+ + NADH + D-Tagaturonate  (cytosol)
   Genes: SGE_RS05675

7. D-mannonate hydrolyase, EC 4.2.1.8
   D-Mannonate => 2-Dehydro-3-deoxy-D-gluconate + H2O  (cytosol)
   Genes: SGE_RS08710

8. L-ribulose-5-phosphate 3-epimerase, EC 5.1.3.22, 5.-.-.-
   L-Ribulose 5-phosphate <=> L-Xylulose 5-phosphate  (cytosol)
   Genes: 1157432.3.2507_38.peg

9. L-ribulose-phosphate 4-epimerase, EC 5.1.3.4
   L-Ribulose 5-phosphate <=> D-xylulose 5-phosphate(2-)  (cytosol)
   Genes: SGE_RS14635

Subsystem: Pentose and glucuronate interconversions